Monoterpenoid biosynthesis in Arabidopsis thaliana
Subsystem of iRS1597 (opencobra/m_model_collection), a genome-scale metabolic model of Arabidopsis thaliana. It holds 7 reactions and 3 genes.
The model file names no subsystems; reactions are grouped by the subsystem or pathway that their identifiers have in BiGG, VMH, KEGG or MetaCyc, so a group may be only a fragment of its pathway.

1. geranyldiphosphate diphosphate-lyase (myrcene-forming) (R02009_c)
   Diphosphate + Myrcene <-> Geranyl diphosphate  (cytoplasm)
   Genes: TPS10 [AT2G24210]

2. Geranyl-diphosphate diphosphate-lyase (cyclizing, (R02006_c)
   H2O + Geranyl diphosphate -> Diphosphate + Sabinene hydrate  (cytoplasm)
   Genes: TPS-CIN [AT3G25830]

3. geranyl-diphosphate diphosphate-lyase (cyclizing, Comphene-forming) (R02011_c)
   Diphosphate + Comphene <-> Geranyl diphosphate  (cytoplasm)
   Genes: TPS-CIN [AT3G25820]

4. geranyldiphosphate diphosphate lyase (pinene forming) (R05765_c)
   Geranyl diphosphate -> (-)-alpha-Pinene + Diphosphate  (cytoplasm)
   Genes: TPS02 [AT4G16730]

5. geranyldiphosphate diphosphate lyase (pinene forming) (R05766_c)
   Geranyl diphosphate -> Diphosphate + (-)-beta-Pinene  (cytoplasm)
   Genes: TPS02 [AT4G16730]

6. R06421_c
   (-)-alpha-Terpineol <-> H+ + Geranyl diphosphate  (cytoplasm)
   Genes: TPS-CIN [AT3G25820]

7. R06422_c
   1,8-Cineole <-> (-)-alpha-Terpineol  (cytoplasm)
   Genes: TPS-CIN [AT3G25820]

Genes: TPS-CIN, TPS10, TPS02